One subsystem of Genome-scale model of Yarrowia lipolytica W29 (yhong075-sketch/iyali26_gem), a genome-scale metabolic model of Yarrowia lipolytica: 7 reactions and 10 genes.

1. 4-(2-Aminoethyl)-1,2-benzenediol:oxygen oxidoreductase(deaminating)(flavin-containing), EC 1.4.3.-
   H2O + oxygen + Dopamine → ammonium + hydrogen peroxide + 3,4-Dihydroxyphenylacetaldehyde + H+_p+1  (cytoplasm)
   Genes: YALI1_C25512g or YALI1_C31510g

2. 3,4-Dihydroxyphenylacetaldehyde:NAD+ oxidoreductase, EC 1.2.1.3, 1.2.1.5, 1.2.1.29, 1.2.1.39
   H2O + NAD + 3,4-Dihydroxyphenylacetaldehyde → H+_p+1 + NADH + 3,4-Dihydroxyphenylacetate  (cytoplasm)
   Genes: YALI1_D10197g or YALI1_F06858g

3. S-Adenosyl-L-methionine:catechol O-methyltransferase, EC 2.1.1.6
   S-adenosyl-L-methionine + 3,4-Dihydroxyphenylacetate → S-adenosyl-L-homocysteine + Homovanillate + H+_p+1  (cytoplasm)
   Genes: YALI1_B04589g

4. S-Adenosyl-L-methionine:catechol O-methyltransferase, EC 2.1.1.6
   S-adenosyl-L-methionine + 3,4-dihydroxyphenylethyleneglycol → S-adenosyl-L-homocysteine + 3-methoxy-4-hydroxyphenylethyleneglycol  (cytoplasm)
   Genes: YALI1_B04589g

5. 3,4-dihydroxyphenylethyleneglycol:NAD+ oxidoreductase, EC 1.1.1.1, 1.1.1.284
   NAD + 3,4-dihydroxyphenylethyleneglycol → H+_p+1 + NADH + 3,4-dihydroxymandelaldehyde  (cytoplasm)
   Genes: COBRAProtein119 or YALI1_A16292g or YALI1_D33961g or COBRAProtein123 or YALI1_F13170g

6. 3,4-Dihydroxymandelaldehyde:NAD+ oxidoreductase, EC 1.2.1.3, 1.2.1.5
   H2O + NAD + 3,4-dihydroxymandelaldehyde → H+_p+1 + NADH + 3,4-dihydroxymandelate  (cytoplasm)
   Genes: YALI1_D10197g or YALI1_F06858g

7. S-Adenosyl-L-methionine:catechol O-methyltransferase, EC 2.1.1.6
   S-adenosyl-L-methionine + 3,4-dihydroxymandelate → S-adenosyl-L-homocysteine + 3-methoxy-4-hydroxymandelate  (cytoplasm)
   Genes: YALI1_B04589g

Genes: YALI1_B04589g, YALI1_C25512g, YALI1_C31510g, YALI1_D10197g, YALI1_F06858g, COBRAProtein119, YALI1_A16292g, YALI1_D33961g, COBRAProtein123, YALI1_F13170g

Subsystem: Tyrosine metabolism